Thiamine metabolism in Apilactobacillus kunkeei DSM 12361 = ATCC 700308
Subsystem of Lactobacillus kunkeei DSM 12361 = ATCC 700308 (Tjmoutinho/Lactobacillus), a genome-scale metabolic model of Apilactobacillus kunkeei DSM 12361 = ATCC 700308. It holds 6 reactions and 6 genes.
The model file names no subsystems; reactions are grouped by the subsystem or pathway that their identifiers have in BiGG, VMH, KEGG or MetaCyc, so a group may be only a fragment of its pathway.

1. ATP:thiamine diphosphotransferase, EC 2.7.6.2
   ATP + Thiamin ⇌ AMP + TPP + H+  (cytosol)
   Genes: 1423768_._4_._peg_._628

2. ATP:thiamin-phosphate phosphotransferase, EC 2.7.4.16
   ATP + H+ + Thiamine phosphate ⇌ ADP + TPP  (cytosol)
   Genes: 1423768_._4_._peg_._656

3. Thiamin hydrolase, EC 3.5.99.2
   H2O + Thiamin → H+ + Toxopyrimidine + 4-Methyl-5--2-hydroxyethyl-thiazole  (cytosol)
   Genes: 1423768_._4_._peg_._368

4. ATP:4-amino-5-hydroxymethyl-2-methylpyrimidine 5-phosphotransferase, EC 2.7.1.49
   ATP + Toxopyrimidine ⇌ ADP + H+ + 4-Amino-5-phosphomethyl-2-methylpyrimidine  (cytosol)
   Genes: 1423768_._4_._peg_._367 or 1423768_._4_._peg_._924

5. ATP:4-amino-2-methyl-5-phosphomethylpyrimidine phosphotransferase, EC 2.7.4.7
   ATP + H+ + 4-Amino-5-phosphomethyl-2-methylpyrimidine ⇌ ADP + 4-Amino-2-methyl-5-diphosphomethylpyrimidine  (cytosol)
   Genes: 1423768_._4_._peg_._367 or 1423768_._4_._peg_._924

6. 2-methyl-4-amino-5-hydroxymethylpyrimidine-diphosphate:4-methyl-5-(2-phosphoethyl)-thiazole 2-methyl-4-aminopyridine-5-methenyltransferase, EC 2.5.1.3
   4-Methyl-5--2-phosphoethyl-thiazole + 4-Amino-2-methyl-5-diphosphomethylpyrimidine ⇌ PPi + Thiamine phosphate  (cytosol)
   Genes: 1423768_._4_._peg_._366

Genes: 1423768_._4_._peg_._366, 1423768_._4_._peg_._367, 1423768_._4_._peg_._924, 1423768_._4_._peg_._628, 1423768_._4_._peg_._368, 1423768_._4_._peg_._656